93061.132 (emmamglass/PATHGENN): Butanoate metabolism
Organism: Staphylococcus aureus subsp. aureus NCTC 8325
6 reactions and 5 genes.
The model file names no subsystems; reactions are grouped by the subsystem or pathway that their identifiers have in BiGG, VMH, KEGG or MetaCyc, so a group may be only a fragment of its pathway.
Identifiers like sau:SA0122 are KEGG genes, often of other species, which seem to stand in for this genome's matching genes.

reaction | equation | compartment | EC | gene rule | PMID
(S,S)-Butane-2,3-diol:NAD+ oxidoreductase | (S,S)-2,3-Butanediol + NAD ⇌ NADH + H+ + ACTN | cytosol | 1.1.1.76 | sau:SA0122 or sav:SAV2472 | -
Acetoin:NAD+ oxidoreductase | ACTN + NAD ⇌ DTYL + NADH + H+ | cytosol | 1.1.1.-, 1.1.1.304, 1.1.1.5 | sau:SA0122 or sav:SAV2472 | -
(R)-Acetoin:NAD+ oxidoreductase | (-)-acetoin + NAD ⇌ NADH + H+ + DTYL | cytosol | 1.1.1.303 | sau:SA0122 | -
(R,R)-Butane-2,3-diol:NAD+ oxidoreductase | BDOH + NAD ⇌ NADH + H+ + ACTN | cytosol | 1.1.1.4 | sau:SA0122 | -
(S)-2-Hydroxy-2-Methyl-3-Oxobutanoate Carboxy-Lyase | (2S)-2-hydroxy-2-methyl-3-oxobutanoate + H+ → CO2 + (-)-acetoin | cytosol | 4.1.1.5 | sau:SA2394 or sau:SA2007 | -
butanal dehydrogenase | Butanal + NAD + CoA ⇌ NADH + H+ + Butyryl-CoA | cytosol | 1.2.1.10, 1.2.1.57, 1.2.1.87 | sac:SACOL0135 | -